Gut microbiome atlas model msp_0426: Fructose and mannose metabolism
Organism: Dialister sp. CAG:486 (metagenomic species pangenome msp_0426)
7 reactions.
The model file names no subsystems; reactions are grouped by the subsystem or pathway that their identifiers have in BiGG, VMH, KEGG or MetaCyc, so a group may be only a fragment of its pathway.

- L-Fuculose1-phosphate ⇌ Glycerone-phosphate + L-Lactaldehyde in the cytosol. L-Fuculose-1-phosphate lactaldehyde-lyase (EC 4.1.2.17), no gene assigned.
- D-fructose-1-phosphate → Glycerone-phosphate + D-Glyceraldehyde in the cytosol. D-Fructose 1-phosphate D-glyceraldehyde-3-phosphate-lyase (EC 4.1.2.13), no gene assigned.
- ATP + L-Rhamnulose ⇌ ADP + L-Rhamnulose 1-phosphate in the cytosol. ATP:L-rhamnulose 1-phosphotransferase (EC 2.7.1.5), no gene assigned.
- NADPH + H+ + GDP-4-dehydro-D-rhamnose → NADP + GDP-L-fucose in the cytosol. GDP-L-fucose:NADP+ 4-oxidoreductase (3,5-epimerizing) (EC 1.1.1.271), no gene assigned.
- H+ + D-Mannose + Protein N-pros-phosphohistidine → D-mannose-6-phosphate + Protein histidine in the cytosol. Protein-N(pai)-phosphohistidine:sugar N(pai)-phosphotransferase (EC 2.7.1.69), no gene assigned.
- D-mannose-6-phosphate ⇌ D-Mannose1-phosphate in the cytosol. D-Mannose 6-phosphate 1,6-phosphomutase (EC 5.4.2.8), no gene assigned.
- GTP + D-Mannose1-phosphate ⇌ PPi + GDP-mannose in the cytosol. GTP:alpha-D-mannose-1-phosphate guanylyltransferase (EC 2.7.7.13), no gene assigned.